One subsystem of AGORA2 Salmonella enterica subsp enterica serovar Enteritidis str 13 1, a genome-scale metabolic model of Salmonella enterica subsp enterica serovar Enteritidis str 13 1, version 2.01: 131 reactions and 11 genes.

- 2-methylpropionyl-ACP,isobutyryl-ACP + H+ + Malonyl-[acyl-carrier protein] → 4-methyl-3-oxo-pentanoyl-ACP + acyl carrier protein + CO2 in the cytosol. 2-methylpropionyl-ACPmalonyl-[acyl-carrier-protein] C-acyltransferase (decarboxylating) (EC 2.3.1.41), encoded by SEE13_RS45840 and SEE13_RS45860.
- 4-methyl-3-oxo-pentanoyl-ACP + H+ + NADPH ⇌ 4-methyl-3-hydroxy-pentanoyl-ACP + NADP+ in the cytosol. 4-methyl-3-oxo-pentanoyl-ACPNADP+ oxidoreductase (EC 1.1.1.100), encoded by SEE13_RS45850.
- 3-methylbutanoyl-ACP,isovaleryl-ACP + H+ + Malonyl-[acyl-carrier protein] → 5-methyl-3-oxo-hexanoyl-ACP + acyl carrier protein + CO2 in the cytosol. 3-methylbutanoyl-ACPmalonyl-[acyl-carrier-protein] C-acyltransferase (decarboxylating) (EC 2.3.1.41), encoded by SEE13_RS45860 and SEE13_RS45840.
- 5-methyl-3-oxo-hexanoyl-ACP + H+ + NADPH ⇌ 5-methyl-3-hydroxy-hexanoyl-ACP + NADP+ in the cytosol. 5-methyl-3-oxo-hexanoyl-ACPNADP+ oxidoreductase (EC 1.1.1.100), encoded by SEE13_RS45850.
- 5-methyl-3-hydroxy-hexanoyl-ACP → 5-methyl-trans-hex-2-enoyl-ACP + H2O in the cytosol. 5-methyl-3-hydroxy-hexanoyl-ACP hydro-lyase (EC 4.2.1.59), no gene assigned.
- 5-methyl-trans-hex-2-enoyl-ACP + H+ + NADH → 5-methyl-hexanoyl-ACP + NAD+ in the cytosol. 5-methyl-trans-hex-2-enoyl-ACPNAD+ oxidoreductase (A-specific) (EC 1.3.1.9), encoded by SEE13_RS41075.
- 5-methyl-hexanoyl-ACP + H+ + Malonyl-[acyl-carrier protein] → 7-methyl-3-oxo-octanoyl-ACP + acyl carrier protein + CO2 in the cytosol. 5-methyl-hexanoyl-ACPmalonyl-[acyl-carrier-protein] C-acyltransferase (decarboxylating) (EC 2.3.1.41), encoded by SEE13_RS45860 and SEE13_RS45840.
- 7-methyl-3-oxo-octanoyl-ACP + H+ + NADPH ⇌ 7-methyl-3-hydroxy-octanoyl-ACP + NADP+ in the cytosol. 7-methyl-3-oxo-octanoyl-ACPNADP+ oxidoreductase (EC 1.1.1.100), encoded by SEE13_RS45850.
- 7-methyl-3-hydroxy-octanoyl-ACP → 7-methyl-trans-oct-2-enoyl-ACP + H2O in the cytosol. 7-methyl-3-hydroxy-octanoyl-ACP hydro-lyase (EC 4.2.1.59), no gene assigned.
- 7-methyl-trans-oct-2-enoyl-ACP + H+ + NADH → 7-methyl-octanoyl-ACP + NAD+ in the cytosol. 7-methyl-trans-oct-2-enoyl-ACPNAD+ oxidoreductase (A-specific) (EC 1.3.1.9), encoded by SEE13_RS41075.
- 7-methyl-octanoyl-ACP + H+ + Malonyl-[acyl-carrier protein] → 9-methyl-3-oxo-decanoyl-ACP + acyl carrier protein + CO2 in the cytosol. 7-methyl-octanoyl-ACPmalonyl-[acyl-carrier-protein] C-acyltransferase (decarboxylating) (EC 2.3.1.41), encoded by SEE13_RS45840 and SEE13_RS45860.
- 9-methyl-3-oxo-decanoyl-ACP + H+ + NADPH ⇌ 9-methyl-3-hydroxy-decanoyl-ACP + NADP+ in the cytosol. 9-methyl-3-oxo-decanoyl-ACPNADP+ oxidoreductase (EC 1.1.1.100), encoded by SEE13_RS45850.
- 9-methyl-3-hydroxy-decanoyl-ACP → 9-methyl-trans-dec-2-enoyl-ACP + H2O in the cytosol. 9-methyl-3-hydroxy-decanoyl-ACP hydro-lyase (EC 4.2.1.59), no gene assigned.
- 9-methyl-trans-dec-2-enoyl-ACP + H+ + NADH → 9-methyl-decanoyl-ACP + NAD+ in the cytosol. 9-methyl-trans-dec-2-enoyl-ACPNAD+ oxidoreductase (A-specific) (EC 1.3.1.9), encoded by SEE13_RS41075.
- 9-methyl-decanoyl-ACP + H+ + Malonyl-[acyl-carrier protein] → 11-methyl-3-oxo-dodecanoyl-ACP + acyl carrier protein + CO2 in the cytosol. 9-methyl-decanoyl-ACPmalonyl-[acyl-carrier-protein] C-acyltransferase (decarboxylating) (EC 2.3.1.41), encoded by SEE13_RS45840 and SEE13_RS45860.
- 11-methyl-3-oxo-dodecanoyl-ACP + H+ + NADPH ⇌ 11-methyl-3-hydroxy-dodecanoyl-ACP + NADP+ in the cytosol. 11-methyl-3-oxo-dodecanoyl-ACPNADP+ oxidoreductase (EC 1.1.1.100), encoded by SEE13_RS45850.
- 11-methyl-3-hydroxy-dodecanoyl-ACP → 11-methyl-trans-dodec-2-enoyl-ACP + H2O in the cytosol. 11-methyl-3-hydroxy-dodecanoyl-ACP hydro-lyase (EC 4.2.1.59), no gene assigned.
- 11-methyl-trans-dodec-2-enoyl-ACP + H+ + NADH → 11-methyl-dodecanoyl-ACP + NAD+ in the cytosol. 11-methyl-trans-dodec-2-enoyl-ACPNAD+ oxidoreductase (A-specific) (EC 1.3.1.9), encoded by SEE13_RS41075.
- 11-methyl-dodecanoyl-ACP + H+ + Malonyl-[acyl-carrier protein] → 13-methyl-3-oxo-tetra-decanoyl-ACP + acyl carrier protein + CO2 in the cytosol. 11-methyl-dodecanoyl-ACPmalonyl-[acyl-carrier-protein] C-acyltransferase (decarboxylating) (EC 2.3.1.41), encoded by SEE13_RS45840 and SEE13_RS45860.
- 13-methyl-3-oxo-tetra-decanoyl-ACP + H+ + NADPH ⇌ 13-methyl-3-hydroxy-tetra-decanoyl-ACP + NADP+ in the cytosol. 13-methyl-3-oxo-tetra-decanoyl-ACPNADP+ oxidoreductase (EC 1.1.1.100), encoded by SEE13_RS45850.
- 13-methyl-3-hydroxy-tetra-decanoyl-ACP → 13-methyl-trans-tetra-dec-2-enoyl-ACP + H2O in the cytosol. 13-methyl-3-hydroxy-tetra-decanoyl-ACP hydro-lyase (EC 4.2.1.59), no gene assigned.
- 13-methyl-trans-tetra-dec-2-enoyl-ACP + H+ + NADH → 13-methyl-tetra-decanoyl-ACP + NAD+ in the cytosol. 13-methyl-trans-tetra-dec-2-enoyl-ACPNAD+ oxidoreductase (A-specific) (EC 1.3.1.9), encoded by SEE13_RS41075.
- 13-methyl-tetra-decanoyl-ACP + H+ + Malonyl-[acyl-carrier protein] → 15-methyl-3-oxo-hexa-decanoyl-ACP + acyl carrier protein + CO2 in the cytosol. 13-methyl-tetra-decanoyl-ACPmalonyl-[acyl-carrier-protein] C-acyltransferase (decarboxylating) (EC 2.3.1.41), encoded by SEE13_RS45860 and SEE13_RS45840.
- 15-methyl-3-oxo-hexa-decanoyl-ACP + H+ + NADPH ⇌ 15-methyl-3-hydroxy-hexa-decanoyl-ACP + NADP+ in the cytosol. 15-methyl-3-oxo-hexa-decanoyl-ACPNADP+ oxidoreductase (EC 1.1.1.100), encoded by SEE13_RS45850.
- 15-methyl-3-hydroxy-hexa-decanoyl-ACP → 15-methyl-trans-hexa-dec-2-enoyl-ACP + H2O in the cytosol. 15-methyl-3-hydroxy-hexa-decanoyl-ACP hydro-lyase (EC 4.2.1.59), no gene assigned.
- 15-methyl-trans-hexa-dec-2-enoyl-ACP + H+ + NADH → 15-methyl-hexa-decanoyl-ACP + NAD+ in the cytosol. 15-methyl-trans-hexa-dec-2-enoyl-ACPNAD+ oxidoreductase (A-specific) (EC 1.3.1.9), encoded by SEE13_RS41075.
- 2-methylbutanoyl-ACP,2-methylbutyryl-ACP + H+ + Malonyl-[acyl-carrier protein] → 4-methyl-3-oxo-hexanoyl-ACP + acyl carrier protein + CO2 in the cytosol. 4-methyl-3-oxo-hexanoyl-ACPmalonyl-[acyl-carrier-protein] C-acyltransferase (decarboxylating) (EC 2.3.1.41), encoded by SEE13_RS45860 and SEE13_RS45840.
- 4-methyl-3-oxo-hexanoyl-ACP + H+ + NADPH ⇌ 4-methyl-3-hydroxy-hexanoyl-ACP + NADP+ in the cytosol. 4-methyl-3-oxo-hexanoyl-ACPNADP+ oxidoreductase (EC 1.1.1.100), encoded by SEE13_RS45850.
- 4-methyl-3-hydroxy-hexanoyl-ACP → 4-methyl-trans-hex-2-enoyl-ACP + H2O in the cytosol. 4-methyl-3-hydroxy-hexanoyl-ACP hydro-lyase (EC 4.2.1.59), no gene assigned.
- 4-methyl-trans-hex-2-enoyl-ACP + H+ + NADH → 4-methyl-hexanoyl-ACP + NAD+ in the cytosol. 4-methyl-trans-hex-2-enoyl-ACPNAD+ oxidoreductase (A-specific) (EC 1.3.1.9), encoded by SEE13_RS41075.
- 4-methyl-hexanoyl-ACP + H+ + Malonyl-[acyl-carrier protein] → 6-methyl-3-oxo-octanoyl-ACP + acyl carrier protein + CO2 in the cytosol. 4-methyl-hexanoyl-ACPmalonyl-[acyl-carrier-protein] C-acyltransferase (decarboxylating) (EC 2.3.1.41), encoded by SEE13_RS45840 and SEE13_RS45860.
- 6-methyl-3-oxo-octanoyl-ACP + H+ + NADPH ⇌ 6-methyl-3-hydroxy-octanoyl-ACP + NADP+ in the cytosol. 6-methyl-3-oxo-octanoyl-ACPNADP+ oxidoreductase (EC 1.1.1.100), encoded by SEE13_RS45850.
- 6-methyl-3-hydroxy-octanoyl-ACP → 6-methyl-trans-oct-2-enoyl-ACP + H2O in the cytosol. 6-methyl-3-hydroxy-octanoyl-ACP hydro-lyase (EC 4.2.1.59), no gene assigned.
- 6-methyl-trans-oct-2-enoyl-ACP + H+ + NADH → 6-methyl-octanoyl-ACP + NAD+ in the cytosol. 6-methyl-trans-oct-2-enoyl-ACPNAD+ oxidoreductase (A-specific) (EC 1.3.1.9), encoded by SEE13_RS41075.
- 6-methyl-octanoyl-ACP + H+ + Malonyl-[acyl-carrier protein] → 8-methyl-3-oxo-decanoyl-ACP + acyl carrier protein + CO2 in the cytosol. 6-methyl-octanoyl-ACPmalonyl-[acyl-carrier-protein] C-acyltransferase (decarboxylating) (EC 2.3.1.41), encoded by SEE13_RS45860 and SEE13_RS45840.
- 8-methyl-3-oxo-decanoyl-ACP + H+ + NADPH ⇌ 8-methyl-3-hydroxy-decanoyl-ACP + NADP+ in the cytosol. 8-methyl-3-oxo-decanoyl-ACPNADP+ oxidoreductase (EC 1.1.1.100), encoded by SEE13_RS45850.
- 8-methyl-3-hydroxy-decanoyl-ACP → 8-methyl-trans-dec-2-enoyl-ACP + H2O in the cytosol. 8-methyl-3-hydroxy-decanoyl-ACP hydro-lyase (EC 4.2.1.59), no gene assigned.
- 8-methyl-trans-dec-2-enoyl-ACP + H+ + NADH → 8-methyl-decanoyl-ACP + NAD+ in the cytosol. 8-methyl-trans-dec-2-enoyl-ACPNAD+ oxidoreductase (A-specific) (EC 1.3.1.9), encoded by SEE13_RS41075.
- 8-methyl-decanoyl-ACP + H+ + Malonyl-[acyl-carrier protein] → 10-methyl-3-oxo-dodecanoyl-ACP + acyl carrier protein + CO2 in the cytosol. 8-methyl-decanoyl-ACPmalonyl-[acyl-carrier-protein] C-acyltransferase (decarboxylating) (EC 2.3.1.41), encoded by SEE13_RS45840 and SEE13_RS45860.
- 10-methyl-3-oxo-dodecanoyl-ACP + H+ + NADPH ⇌ 10-methyl-3-hydroxy-dodecanoyl-ACP + NADP+ in the cytosol. 10-methyl-3-oxo-dodecanoyl-ACPNADP+ oxidoreductase (EC 1.1.1.100), encoded by SEE13_RS45850.
- 10-methyl-3-hydroxy-dodecanoyl-ACP → 10-methyl-trans-dodec-2-enoyl-ACP + H2O in the cytosol. 10-methyl-3-hydroxy-dodecanoyl-ACP hydro-lyase (EC 4.2.1.59), no gene assigned.
- 10-methyl-trans-dodec-2-enoyl-ACP + H+ + NADH → 10-methyl-dodecanoyl-ACP + NAD+ in the cytosol. 10-methyl-trans-dodec-2-enoyl-ACPNAD+ oxidoreductase (A-specific) (EC 1.3.1.9), encoded by SEE13_RS41075.
- 10-methyl-dodecanoyl-ACP + H+ + Malonyl-[acyl-carrier protein] → 12-methyl-3-oxo-tetra-decanoyl-ACP + acyl carrier protein + CO2 in the cytosol. 10-methyl-dodecanoyl-ACPmalonyl-[acyl-carrier-protein] C-acyltransferase (decarboxylating) (EC 2.3.1.41), encoded by SEE13_RS45840 and SEE13_RS45860.
- 12-methyl-3-oxo-tetra-decanoyl-ACP + H+ + NADPH ⇌ 12-methyl-3-hydroxy-tetra-decanoyl-ACP + NADP+ in the cytosol. 12-methyl-3-oxo-tetra-decanoyl-ACPNADP+ oxidoreductase (EC 1.1.1.100), encoded by SEE13_RS45850.
- 12-methyl-3-hydroxy-tetra-decanoyl-ACP → 12-methyl-trans-tetra-dec-2-enoyl-ACP + H2O in the cytosol. 12-methyl-3-hydroxy-tetra-decanoyl-ACP hydro-lyase (EC 4.2.1.59), no gene assigned.
- 12-methyl-trans-tetra-dec-2-enoyl-ACP + H+ + NADH → 12-methyl-tetra-decanoyl-ACP + NAD+ in the cytosol. 12-methyl-trans-tetra-dec-2-enoyl-ACPNAD+ oxidoreductase (A-specific) (EC 1.3.1.9), encoded by SEE13_RS41075.
- 12-methyl-tetra-decanoyl-ACP + H+ + Malonyl-[acyl-carrier protein] → 14-methyl-3-oxo-hexa-decanoyl-ACP + acyl carrier protein + CO2 in the cytosol. 12-methyl-tetra-decanoyl-ACPmalonyl-[acyl-carrier-protein] C-acyltransferase (decarboxylating) (EC 2.3.1.41), encoded by SEE13_RS45840 and SEE13_RS45860.
- 14-methyl-3-oxo-hexa-decanoyl-ACP + H+ + NADPH ⇌ 14-methyl-3-hydroxy-hexa-decanoyl-ACP + NADP+ in the cytosol. 14-methyl-3-oxo-hexa-decanoyl-ACPNADP+ oxidoreductase (EC 1.1.1.100), encoded by SEE13_RS45850.
- 14-methyl-3-hydroxy-hexa-decanoyl-ACP → 14-methyl-trans-hexa-dec-2-enoyl-ACP + H2O in the cytosol. 14-methyl-3-hydroxy-hexa-decanoyl-ACP hydro-lyase (EC 4.2.1.59), no gene assigned.
- 14-methyl-trans-hexa-dec-2-enoyl-ACP + H+ + NADH → 14-methyl-hexa-decanoyl-ACP + NAD+ in the cytosol. 14-methyl-trans-hexa-dec-2-enoyl-ACPNAD+ oxidoreductase (A-specific) (EC 1.3.1.9), encoded by SEE13_RS41075.
- 10-methyl-trans-undec-2-enoyl-ACP + H+ + NADH → 10-methyl-undecanoyl-ACP + NAD+ in the cytosol. 10-methyl-trans-undec-2-enoyl-ACPNAD+ oxidoreductase (A-specific) (EC 1.3.1.9), encoded by SEE13_RS41075.
- 10-methyl-undecanoyl-ACP + H+ + Malonyl-[acyl-carrier protein] → 12-methyl-3-oxo-tridecanoyl-ACP + acyl carrier protein + CO2 in the cytosol. 10-methyl-undecanoyl-ACPmalonyl-[acyl-carrier-protein] C-acyltransferase (decarboxylating) (EC 2.3.1.41), encoded by SEE13_RS45840 and SEE13_RS45860.
- 12-methyl-3-oxo-tridecanoyl-ACP + H+ + NADPH ⇌ 12-methyl-3-hydroxy-tridecanoyl-ACP + NADP+ in the cytosol. 12-methyl-3-oxo-tridecanoyl-ACPNADP+ oxidoreductase (EC 1.1.1.100), encoded by SEE13_RS45850.
- 12-methyl-trans-tridec-2-enoyl-ACP + H+ + NADH → 12-methyl-tridecanoyl-ACP + NAD+ in the cytosol. 12-methyl-trans-tridec-2-enoyl-ACPNAD+ oxidoreductase (A-specific) (EC 1.3.1.9), encoded by SEE13_RS41075.
- 12-methyl-tridecanoyl-ACP + H+ + Malonyl-[acyl-carrier protein] → 14-methyl-3-oxo-pentadecanoyl-ACP + acyl carrier protein + CO2 in the cytosol. 12-methyl-tridecanoyl-ACPmalonyl-[acyl-carrier-protein] C-acyltransferase (decarboxylating) (EC 2.3.1.41), encoded by SEE13_RS45840 and SEE13_RS45860.
- 14-methyl-3-oxo-pentadecanoyl-ACP + H+ + NADPH ⇌ 14-methyl-3-hydroxy-pentadecanoyl-ACP + NADP+ in the cytosol. 14-methyl-3-oxo-pentadecanoyl-ACPNADP+ oxidoreductase (EC 1.1.1.100), encoded by SEE13_RS45850.
- 14-methyl-trans-pentadec-2-enoyl-ACP + H+ + NADH → 14-methyl-pentadecanoyl-ACP + NAD+ in the cytosol. 14-methyl-trans-pentadec-2-enoyl-ACPNAD+ oxidoreductase (A-specific) (EC 1.3.1.9), encoded by SEE13_RS41075.
- 4-methyl-trans-pent-2-enoyl-ACP + H+ + NADH → 4-methyl-pentanoyl-ACP + NAD+ in the cytosol. 4-methyl-trans-pent-2-enoyl-ACPNAD+ oxidoreductase (A-specific) (EC 1.3.1.9), encoded by SEE13_RS41075.
- 4-methyl-pentanoyl-ACP + H+ + Malonyl-[acyl-carrier protein] → 6-methyl-3-oxo-heptanoyl-ACP + acyl carrier protein + CO2 in the cytosol. 4-methyl-pentanoyl-ACPmalonyl-[acyl-carrier-protein] C-acyltransferase (decarboxylating) (EC 2.3.1.41), encoded by SEE13_RS45840 and SEE13_RS45860.
- 6-methyl-3-oxo-heptanoyl-ACP + H+ + NADPH ⇌ 6-methyl-3-hydroxy-heptanoyl-ACP + NADP+ in the cytosol. 6-methyl-3-oxo-heptanoyl-ACPNADP+ oxidoreductase (EC 1.1.1.100), encoded by SEE13_RS45850.
- 6-methyl-trans-hept-2-enoyl-ACP + H+ + NADH → 6-methyl-heptanoyl-ACP + NAD+ in the cytosol. 6-methyl-trans-hept-2-enoyl-ACPNAD+ oxidoreductase (A-specific) (EC 1.3.1.9), encoded by SEE13_RS41075.
- 6-methyl-heptanoyl-ACP + H+ + Malonyl-[acyl-carrier protein] → 8-methyl-3-oxo-nonanoyl-ACP + acyl carrier protein + CO2 in the cytosol. 6-methyl-heptanoyl-ACPmalonyl-[acyl-carrier-protein] C-acyltransferase (decarboxylating) (EC 2.3.1.41), encoded by SEE13_RS45840 and SEE13_RS45860.
- 8-methyl-3-oxo-nonanoyl-ACP + H+ + NADPH ⇌ 8-methyl-3-hydroxy-nonanoyl-ACP + NADP+ in the cytosol. 8-methyl-3-oxo-nonanoyl-ACPNADP+ oxidoreductase (EC 1.1.1.100), encoded by SEE13_RS45850.
- 8-methyl-trans-non-2-enoyl-ACP + H+ + NADH → 8-methyl-nonanoyl-ACP + NAD+ in the cytosol. 8-methyl-trans-non-2-enoyl-ACPNAD+ oxidoreductase (A-specific) (EC 1.3.1.9), encoded by SEE13_RS41075.
- 8-methyl-nonanoyl-ACP + H+ + Malonyl-[acyl-carrier protein] → 10-methyl-3-oxo-undecanoyl-ACP + acyl carrier protein + CO2 in the cytosol. 8-methyl-nonanoyl-ACPmalonyl-[acyl-carrier-protein] C-acyltransferase (decarboxylating) (EC 2.3.1.41), encoded by SEE13_RS45860 and SEE13_RS45840.
- 10-methyl-3-oxo-undecanoyl-ACP + H+ + NADPH ⇌ 10-methyl-3-hydroxy-undecanoyl-ACP + NADP+ in the cytosol. 10-methyl-3-oxo-undecanoyl-ACPNADP+ oxidoreductase (EC 1.1.1.100), encoded by SEE13_RS45850.
- 2-Methylprop-2-enoyl-CoA + H2O → (S)-3-Hydroxyisobutyryl-CoA in the cytosol. 3-hydroxyacyl-CoA dehydratase (3-hydroxyisobutyryl-CoA) (EC 4.2.1.17), encoded by SEE13_RS30465 or SEE13_RS37665.
- 2-methylcrotonoyl-CoA(4-) + H2O ⇌ (2S,3S)-3-hydroxy-2-methylbutanoyl-CoA(4-) in the cytosol. 2-Methylprop-2-enoyl-CoA (2-Methylbut-2-enoyl-CoA) (EC 4.2.1.17), encoded by SEE13_RS37665 or SEE13_RS30465.
- (2S,3S)-3-hydroxy-2-methylbutanoyl-CoA(4-) + NAD+ ⇌ 2-methylacetoacetyl-CoA(4-) + H+ + NADH in the cytosol. 3-hydroxyacyl-CoA dehydrogenase (2-Methylacetoacetyl-CoA) (EC 1.1.1.35), encoded by (unknown gene and (SEE13_RS37665 or SEE13_RS30465)) or (SEE13_RS30465 or SEE13_RS37665).
- ATP + CoA + tetradecanoate (n-C14:0) → AMP + Diphosphate + Tetradecanoyl-CoA (n-C14:0CoA) in the cytosol. Fatty-Acid- Coenzyme A Ligase (Tetradecanoate) (EC 6.2.1.3), encoded by SEE13_RS34475 or WP_000758418.1.
- ATP + CoA + Hexadecanoate (n-C16:0) → AMP + Palmitoyl-CoA (n-C16:0CoA) + Diphosphate in the cytosol. C160 Fatty Acid Activation (EC 6.2.1.3), encoded by SEE13_RS34475 or WP_000758418.1.
- ATP + CoA + Hexadecenoate (n-C16:1) ⇌ AMP + Hexadecenoyl-CoA (n-C16:1CoA) + Diphosphate in the cytosol. Fatty-Acid- Coenzyme A Ligase (Hexadecenoate), encoded by WP_000758418.1 or SEE13_RS34475.
- ATP + CoA + octadecanoate (n-C18:0) → AMP + Diphosphate + Stearoyl-CoA (n-C18:0CoA) in the cytosol. C180 Fatty Acid Activation (EC 6.2.1.3), encoded by WP_000758418.1 or SEE13_RS34475.
- ATP + CoA + octadecenoate (n-C18:1) → AMP + Octadecenoyl-CoA (n-C18:1CoA) + Diphosphate in the cytosol. C181 Fatty Acid Activation (EC 6.2.1.3), encoded by SEE13_RS34475 or WP_000758418.1.
- ATP + CoA + Fatty acid (Anteiso-C15:0) ⇌ fa4coa,Anteiso-C15:0 CoA Anteisopentadecanoyl-CoA + AMP + Diphosphate in the cytosol. fatty-acid--CoA ligase (ANTEISO15) (EC 6.2.1.3), encoded by SEE13_RS34475 or WP_000758418.1.
- ATP + CoA + Fatty acid (Anteiso-C17:0) ⇌ fa12coa,Anteiso-C17:0 CoA Anteisoheptadecanoyl-CoA + AMP + Diphosphate in the cytosol. fatty-acid--CoA ligase (ANTEISO17) (EC 6.2.1.3), encoded by SEE13_RS34475 or WP_000758418.1.
- ATP + CoA + Fatty acid (Iso-C14:0) ⇌ AMP + fa1coa,Iso-C14:0 CoA Isotetradecanoyl-CoA + Diphosphate in the cytosol. fatty-acid--CoA ligase (ISO14) (EC 6.2.1.3), encoded by WP_000758418.1 or SEE13_RS34475.
- ATP + CoA + Fatty acid (Iso-C15:0) ⇌ AMP + fa3coa,Iso-C15:0 CoA Isopentadecanoyl-CoA + Diphosphate in the cytosol. fatty-acid--CoA ligase (ISO15) (EC 6.2.1.3), encoded by WP_000758418.1 or SEE13_RS34475.
- ATP + CoA + Fatty acid (iso-C16:0) ⇌ AMP + fa6coa,Iso-C16:0 CoA Isohexadecanoyl-CoA + Diphosphate in the cytosol. fatty-acid--CoA ligase (ISO16) (EC 6.2.1.3), encoded by WP_000758418.1 or SEE13_RS34475.
- ATP + CoA + Fatty acid (Iso-C17:0) ⇌ AMP + fa11coa, Iso-C17:0 CoA Isoheptadecanoyl-CoA + Diphosphate in the cytosol. fatty-acid--CoA ligase (ISO17) (EC 6.2.1.3), encoded by WP_000758418.1 or SEE13_RS34475.
- Acetoacetyl-CoA + H+ + NADH ⇌ (S)-3-hydroxybutanoyl-CoA(4-) + NAD+ in the cytosol. 3-hydroxyacyl-CoA dehydrogenase (acetoacetyl-CoA) (EC 1.1.1.35), encoded by (unknown gene and (SEE13_RS37665 or SEE13_RS30465)) or (SEE13_RS37665 or SEE13_RS30465).
- (S)-3-hydroxybutanoyl-CoA(4-) ⇌ crotonoyl-CoA(4-) + H2O in the cytosol. 3-hydroxyacyl-CoA dehydratase (3-hydroxybutanoyl-CoA) (EC 4.2.1.17), encoded by SEE13_RS37665 or SEE13_RS30465.
- 3-Oxohexanoyl-CoA + H+ + NADH ⇌ (S)-3-Hydroxyhexanoyl-CoA + NAD+ in the cytosol. 3-hydroxyacyl-CoA dehydrogenase (3-oxohexanoyl-CoA) (EC 1.1.1.35), encoded by (unknown gene and (SEE13_RS30465 or SEE13_RS37665)) or (SEE13_RS30465 or SEE13_RS37665).
- 3-Oxooctanoyl-CoA + H+ + NADH ⇌ (S)-3-Hydroxyoctanoyl-CoA + NAD+ in the cytosol. 3-hydroxyacyl-CoA dehydrogenase (3-oxooctanoyl-CoA) (EC 1.1.1.35), encoded by (unknown gene and (SEE13_RS30465 or SEE13_RS37665)) or (SEE13_RS37665 or SEE13_RS30465).
- (S)-3-Hydroxyoctanoyl-CoA ⇌ H2O + trans-Oct-2-enoyl-CoA in the cytosol. 3-hydroxyacyl-CoA dehydratase (3-hydroxyoctanoyl-CoA) (EC 4.2.1.17), encoded by SEE13_RS30465 or SEE13_RS37665.
- 3-Oxodecanoyl-CoA + H+ + NADH ⇌ (S)-3-Hydroxydecanoyl-CoA + NAD+ in the cytosol. 3-hydroxyacyl-CoA dehydrogenase (3-oxodecanoyl-CoA) (EC 1.1.1.35), encoded by ((SEE13_RS30465 or SEE13_RS37665) and unknown gene) or (SEE13_RS30465 or SEE13_RS37665).
- (S)-3-Hydroxydecanoyl-CoA ⇌ trans-Dec-2-enoyl-CoA + H2O in the cytosol. 3-hydroxyacyl-CoA dehydratase (3-hydroxydecanoyl-CoA) (EC 4.2.1.17), encoded by SEE13_RS30465 or SEE13_RS37665.
- 3-Oxododecanoyl-CoA + H+ + NADH ⇌ (S)-3-Hydroxydodecanoyl-CoA + NAD+ in the cytosol. 3-hydroxyacyl-CoA dehydrogenase (3-oxododecanoyl-CoA) (EC 1.1.1.35), encoded by ((SEE13_RS37665 or SEE13_RS30465) and unknown gene) or (SEE13_RS30465 or SEE13_RS37665).
- (S)-3-Hydroxydodecanoyl-CoA ⇌ trans-Dodec-2-enoyl-CoA + H2O in the cytosol. 3-hydroxyacyl-CoA dehydratase (3-hydroxydodecanoyl-CoA) (EC 4.2.1.17), encoded by SEE13_RS37665 or SEE13_RS30465.
- 3-Oxotetradecanoyl-CoA + H+ + NADH ⇌ (S)-3-Hydroxytetradecanoyl-CoA + NAD+ in the cytosol. 3-hydroxyacyl-CoA dehydrogenase (3-oxotetradecanoyl-CoA) (EC 1.1.1.35), encoded by (unknown gene and (SEE13_RS37665 or SEE13_RS30465)) or (SEE13_RS37665 or SEE13_RS30465).
- (S)-3-Hydroxytetradecanoyl-CoA ⇌ H2O + trans-Tetradec-2-enoyl-CoA in the cytosol. 3-hydroxyacyl-CoA dehydratase (3-hydroxytetradecanoyl-CoA) (EC 4.2.1.17), encoded by SEE13_RS30465 or SEE13_RS37665.
- 3-oxopalmitoyl-CoA(4-) + H+ + NADH ⇌ (S)-3-Hydroxyhexadecanoyl-CoA + NAD+ in the cytosol. 3-hydroxyacyl-CoA dehydrogenase (3-oxohexadecanoyl-CoA) (EC 1.1.1.35), encoded by ((SEE13_RS30465 or SEE13_RS37665) and unknown gene) or (SEE13_RS37665 or SEE13_RS30465).
- (S)-3-Hydroxyhexadecanoyl-CoA ⇌ H2O + trans-Hexadec-2-enoyl-CoA in the cytosol. 3-hydroxyacyl-CoA dehydratase (3-hydroxyhexadecanoyl-CoA) (EC 4.2.1.17), encoded by SEE13_RS30465 or SEE13_RS37665.
- (3S)-3-Hydroxyadipyl-CoA + NAD+ → H+ + NADH + 3-Oxoadipyl-CoA in the cytosol. 3-hydroxyadipyl-CoA dehydrogenase (NADH) (EC 1.1.1.35), encoded by ((SEE13_RS30465 or SEE13_RS37665) and unknown gene) or (SEE13_RS37665 or SEE13_RS30465).
- Acetyl-ACP + H+ + Malonyl-[acyl-carrier protein] → acyl carrier protein + Acetoacetyl-ACP + CO2 in the cytosol. beta-ketoacyl-ACP synthase (EC 2.3.1.41), encoded by (SEE13_RS45840 and SEE13_RS45860) or SEE13_RS36245.
- Acetoacetyl-ACP + H+ + NADPH ⇌ (3R)-3-Hydroxyacyl-[acyl-carrier protein] + NADP+ in the cytosol. 3-oxoacyl-[acyl-carrier-protein] reductase (n-C4:0) (EC 1.1.1.100), encoded by SEE13_RS45850.
- (3R)-3-Hydroxyacyl-[acyl-carrier protein] → But-2-enoyl-[acyl-carrier protein] + H2O in the cytosol. 3-hydroxyacyl-[acyl-carrier-protein] dehydratase (n-C4:0) (EC 4.2.1.59), no gene assigned.
- But-2-enoyl-[acyl-carrier protein] + H+ + NADH → Butyryl-ACP (n-C4:0ACP) + NAD+ in the cytosol. enoyl-[acyl-carrier-protein] reductase (NADH) (n-C4:0) (EC 1.3.1.9), encoded by SEE13_RS41075.
- Butyryl-ACP (n-C4:0ACP) + H+ + Malonyl-[acyl-carrier protein] → 3-Oxohexanoyl-[acyl-carrier protein] + acyl carrier protein + CO2 in the cytosol. 3-oxoacyl-[acyl-carrier-protein] synthase (n-C6:0) (EC 2.3.1.41), encoded by (SEE13_RS45860 and SEE13_RS45840) or SEE13_RS36245.
- 3-Oxohexanoyl-[acyl-carrier protein] + H+ + NADPH ⇌ (R)-3-Hydroxyhexanoyl-[acyl-carrier protein] + NADP+ in the cytosol. 3-oxoacyl-[acyl-carrier-protein] reductase (n-C6:0) (EC 1.1.1.100), encoded by SEE13_RS45850.
- (R)-3-Hydroxyhexanoyl-[acyl-carrier protein] → H2O + trans-Hex-2-enoyl-[acyl-carrier protein] in the cytosol. 3-hydroxyacyl-[acyl-carrier-protein] dehydratase (n-C6:0) (EC 4.2.1.59), no gene assigned.
- H+ + NADH + trans-Hex-2-enoyl-[acyl-carrier protein] → Hexanoyl-ACP (n-C6:0ACP) + NAD+ in the cytosol. enoyl-[acyl-carrier-protein] reductase (NADH) (n-C6:0) (EC 1.3.1.9), encoded by SEE13_RS41075.
- H+ + Hexanoyl-ACP (n-C6:0ACP) + Malonyl-[acyl-carrier protein] → 3-Oxooctanoyl-[acyl-carrier protein] + acyl carrier protein + CO2 in the cytosol. 3-oxoacyl-[acyl-carrier-protein] synthase (n-C8:0) (EC 2.3.1.41), encoded by (SEE13_RS45840 and SEE13_RS45860) or SEE13_RS36245.
- 3-Oxooctanoyl-[acyl-carrier protein] + H+ + NADPH ⇌ (R)-3-Hydroxyoctanoyl-[acyl-carrier protein] + NADP+ in the cytosol. 3-oxoacyl-[acyl-carrier-protein] reductase (n-C8:0) (EC 1.1.1.100), encoded by SEE13_RS45850.
- (R)-3-Hydroxyoctanoyl-[acyl-carrier protein] → H2O + trans-Oct-2-enoyl-[acyl-carrier protein] in the cytosol. 3-hydroxyacyl-[acyl-carrier-protein] dehydratase (n-C8:0) (EC 4.2.1.59), no gene assigned.
- H+ + NADH + trans-Oct-2-enoyl-[acyl-carrier protein] → NAD+ + Octanoyl-ACP (n-C8:0ACP) in the cytosol. enoyl-[acyl-carrier-protein] reductase (NADH) (n-C8:0) (EC 1.3.1.9), encoded by SEE13_RS41075.
- H+ + Malonyl-[acyl-carrier protein] + Octanoyl-ACP (n-C8:0ACP) → 3-Oxodecanoyl-[acyl-carrier protein] + acyl carrier protein + CO2 in the cytosol. 3-oxoacyl-[acyl-carrier-protein] synthase (n-C10:0) (EC 2.3.1.41), encoded by (SEE13_RS45840 and SEE13_RS45860) or SEE13_RS36245.
- 3-Oxodecanoyl-[acyl-carrier protein] + H+ + NADPH ⇌ (R)-3-Hydroxydecanoyl-[acyl-carrier protein] + NADP+ in the cytosol. 3-oxoacyl-[acyl-carrier-protein] reductase (n-C10:0) (EC 1.1.1.100), encoded by SEE13_RS45850.
- (R)-3-Hydroxydecanoyl-[acyl-carrier protein] → H2O + trans-Dec-2-enoyl-[acyl-carrier protein] in the cytosol. 3-hydroxyacyl-[acyl-carrier-protein] dehydratase (n-C10:0) (EC 4.2.1.59), no gene assigned.
- H+ + NADH + trans-Dec-2-enoyl-[acyl-carrier protein] → Decanoyl-ACP (n-C10:0ACP) + NAD+ in the cytosol. enoyl-[acyl-carrier-protein] reductase (NADH) (n-C10:0) (EC 1.3.1.9), encoded by SEE13_RS41075.
- Decanoyl-ACP (n-C10:0ACP) + H+ + Malonyl-[acyl-carrier protein] → 3-Oxododecanoyl-[acyl-carrier protein] + acyl carrier protein + CO2 in the cytosol. 3-oxoacyl-[acyl-carrier-protein] synthase (n-C12:0) (EC 2.3.1.41), encoded by (SEE13_RS45860 and SEE13_RS45840) or SEE13_RS36245.
- 3-Oxododecanoyl-[acyl-carrier protein] + H+ + NADPH ⇌ (R)-3-Hydroxydodecanoyl-[acyl-carrier protein] + NADP+ in the cytosol. 3-oxoacyl-[acyl-carrier-protein] reductase (n-C12:0) (EC 1.1.1.100), encoded by SEE13_RS45850.
- (R)-3-Hydroxydodecanoyl-[acyl-carrier protein] → H2O + trans-Dodec-2-enoyl-[acyl-carrier protein] in the cytosol. 3-hydroxyacyl-[acyl-carrier-protein] dehydratase (n-C12:0) (EC 4.2.1.59), no gene assigned.
- H+ + NADH + trans-Dodec-2-enoyl-[acyl-carrier protein] → Dodecanoyl-ACP (n-C12:0ACP) + NAD+ in the cytosol. enoyl-[acyl-carrier-protein] reductase (NADH) (n-C12:0) (EC 1.3.1.9), encoded by SEE13_RS41075.
- Dodecanoyl-ACP (n-C12:0ACP) + H+ + Malonyl-[acyl-carrier protein] → 3-Oxotetradecanoyl-[acyl-carrier protein] + acyl carrier protein + CO2 in the cytosol. 3-oxoacyl-[acyl-carrier-protein] synthase (n-C14:0) (EC 2.3.1.41), encoded by (SEE13_RS45840 and SEE13_RS45860) or SEE13_RS36245.
- 3-Oxotetradecanoyl-[acyl-carrier protein] + H+ + NADPH ⇌ (R)-3-Hydroxytetradecanoyl-[acyl-carrier protein] + NADP+ in the cytosol. 3-oxoacyl-[acyl-carrier-protein] reductase (n-C14:0) (EC 1.1.1.100), encoded by SEE13_RS45850.
- (R)-3-Hydroxytetradecanoyl-[acyl-carrier protein] → H2O + trans-Tetradec-2-enoyl-[acyl-carrier protein] in the cytosol. 3-hydroxyacyl-[acyl-carrier-protein] dehydratase (n-C14:0) (EC 4.2.1.59), no gene assigned.
- H+ + NADH + trans-Tetradec-2-enoyl-[acyl-carrier protein] → Myristoyl-ACP (n-C14:0ACP) + NAD+ in the cytosol. enoyl-[acyl-carrier-protein] reductase (NADH) (n-C14:0) (EC 1.3.1.9), encoded by SEE13_RS41075.
- H+ + Malonyl-[acyl-carrier protein] + Myristoyl-ACP (n-C14:0ACP) → 3-Oxohexadecanoyl-[acyl-carrier protein] + acyl carrier protein + CO2 in the cytosol. 3-oxoacyl-[acyl-carrier-protein] synthase (n-C16:0) (EC 2.3.1.41), encoded by (SEE13_RS45860 and SEE13_RS45840) or SEE13_RS36245.
- 3-Oxohexadecanoyl-[acyl-carrier protein] + H+ + NADPH ⇌ R-3-hydroxypalmitoyl-[acyl-carrier protein] + NADP+ in the cytosol. 3-oxoacyl-[acyl-carrier-protein] reductase (n-C16:0) (EC 1.1.1.100), encoded by SEE13_RS45850.
- R-3-hydroxypalmitoyl-[acyl-carrier protein] → H2O + trans-Hexadec-2-enoyl-[acyl-carrier protein] in the cytosol. 3-hydroxyacyl-[acyl-carrier-protein] dehydratase (n-C16:0) (EC 4.2.1.59), no gene assigned.
- H+ + NADH + trans-Hexadec-2-enoyl-[acyl-carrier protein] → NAD+ + Palmitoyl-ACP (n-C16:0ACP) in the cytosol. enoyl-[acyl-carrier-protein] reductase (NADH) (n-C16:0) (EC 1.3.1.9), encoded by SEE13_RS41075.
- H+ + Malonyl-[acyl-carrier protein] + Palmitoyl-ACP (n-C16:0ACP) → 3-Oxooctadecanoyl-[acyl-carrier protein] + acyl carrier protein + CO2 in the cytosol. 3-oxoacyl-[acyl-carrier-protein] synthase (n-C18:0) (EC 2.3.1.41), encoded by SEE13_RS45860 and SEE13_RS45840.
- 3-Oxooctadecanoyl-[acyl-carrier protein] + H+ + NADPH ⇌ (R)-3-Hydroxyoctadecanoyl-[acyl-carrier protein] + NADP+ in the cytosol. 3-oxoacyl-[acyl-carrier-protein] reductase (n-C18:0) (EC 1.1.1.100), encoded by SEE13_RS45850.
- (R)-3-Hydroxyoctadecanoyl-[acyl-carrier protein] → H2O + trans-octadec-2-enoyl-[acyl-carrier protein] in the cytosol. 3-hydroxyacyl-[acyl-carrier-protein] dehydratase (n-C18:0) (EC 4.2.1.59), no gene assigned.
- H+ + NADH + trans-octadec-2-enoyl-[acyl-carrier protein] → NAD+ + Octadecanoyl-ACP (n-C18:0ACP) in the cytosol. enoyl-[acyl-carrier-protein] reductase (NADH) (n-C18:0) (EC 1.3.1.9), encoded by SEE13_RS41075.
- docosanoylcoa + H2O ⇌ CoA + Behenic acid + H+ in the cytosol. Palmitoyl Coenzyme A Hydrolase, encoded by WP_000425484.1 or SEE13_RS28615.
- H2O + tetracosanoyl-CoA (n-C24:0CoA) ⇌ CoA + H+ + lignocerate in the cytosol. Palmitoyl Coenzyme A Hydrolase (EC 3.1.2.2), encoded by SEE13_RS28615 or WP_000425484.1.
- H2O + nervonyl coenzyme A ⇌ CoA + H+ + nervonate in the cytosol. RE3237, encoded by SEE13_RS28615 or WP_000425484.1.
- 11-cis-eicosenoyl-CoA + H2O ⇌ Eicosenoic acid + CoA + H+ in the cytosol. RE3238, encoded by SEE13_RS28615 or WP_000425484.1.
- cis-13-docosenoyl-CoA + H2O ⇌ CoA + docosenoic acid (C22:1) + H+ in the cytosol. RE3239, encoded by SEE13_RS28615 or WP_000425484.1.

Subsystem: Fatty acid synthesis